L-arginine biosynthesis IV (archaebacteria) in Ectocarpus
Subsystem of 16bestgem Ectocarpus sp7, a genome-scale metabolic model of Ectocarpus. It holds 4 reactions and 16 genes.

- 2 ATP + L-glutamine + hydrogencarbonate + H2O => L-glutamate + carbamoyl phosphate + 2 ADP + phosphate + 2 H+ in the cytosol. Carbon-dioxide:L-glutamine amido-ligase (ADP-forming,, encoded by (Ec_10_006110_1) or (Ec_19_003760_1) or (Ec_08_000730_1) or (Ec_18_000220_5 and Ec_18_000220_3 and Ec_18_000220_1 and Ec_19_003760_1 and Ec_18_000220_2) or (Ec_00_009350_1 and Ec_00_011450_1) or (Ec_18_000730_1) or (Ec_07_003480_1) or (Ec_18_000220_3 and Ec_18_000220_1 and Ec_18_000220_5 and Ec_18_000220_2).
- L-ornithine + carbamoyl phosphate <=> H+ + L-citrulline + phosphate in the cytosol. Carbamoyl-phosphate:L-ornithine carbamoyltransferase, encoded by (Ec_00_004630_1) or (Ec_07_005450_1).
- L-aspartate + L-citrulline + ATP => H+ + L-arginino-succinate + diphosphate + AMP in the cytosol. L-Citrulline:L-aspartate ligase (AMP-forming), encoded by Ec_01_001870_1.
- L-arginino-succinate <=> L-arginine + fumarate in the cytosol. N-(L-Argininosuccinate) arginie-lyase, encoded by (Ec_12_005890_1) or (Ec_13_002630_1).

Genes: Ec_12_005890_1, Ec_13_002630_1, Ec_01_001870_1, Ec_10_006110_1, Ec_19_003760_1, Ec_08_000730_1, Ec_18_000220_5, Ec_18_000220_3, Ec_18_000220_1, Ec_18_000220_2, Ec_00_009350_1, Ec_00_011450_1, Ec_18_000730_1, Ec_07_003480_1, Ec_00_004630_1, Ec_07_005450_1